C_comes_ATCC27758 (cumbof/muODE): thiazole component of thiamine diphosphate biosynthesis II
Organism: an organism or community that the file does not name
3 reactions and 4 genes.

1. 1-Deoxy-D-xylulose-5-phosphate pyruvate-lyase (carboxylating) (rxn03909_c0), EC 2.2.1.7
   Pyruvate + H+ + Glyceraldehyde3-phosphate -> CO2 + 1-deoxy-D-xylulose5-phosphate  (cytosol)
   Genes: NZ_DS499516_1_113 or NZ_DS499551_1_83

2. RXN-9787 (rxn25837_c0), EC 2.8.1.7
   L-Cysteine + a [ThiI sulfur-carrier protein]-L-cysteine -> L-Alanine + a ThiI persulfide  (cytosol)
   Genes: NZ_DS499535_1_19 or NZ_DS499538_1_22

3. RXN-9788 (rxn25838_c0), EC 2.8.1.7
   2 Reducedferredoxin + a ThiI persulfide + Adenylated-ThiS-Proteins -> AMP + 2 Oxidizedferredoxin + a [ThiI sulfur-carrier protein]-L-cysteine + C-terminal Gly-NH-CH(2)-C(O)SH residue  (cytosol)
   Genes: NZ_DS499535_1_19 or NZ_DS499538_1_22